Pathway: Carbon fixation in photosynthetic organisms - Campylobacter jejuni subsp. jejuni R14
KEGG pathway cjer00710
Organism: Campylobacter jejuni subsp. jejuni R14 (Prokaryotes > Bacteria > Campylobacterota > Campylobacter)
Projected from a reference pathway through KEGG orthologs, so not all of it need apply to this organism.
Class: Metabolism > Energy metabolism

Reductive pentose phosphate cycle (Calvin cycle) (module M00165, partly present)
1) CO2 + D-Ribulose 1,5-bisphosphate => 3-Phospho-D-glycerate. Reaction R00024. No gene is listed for this step.
2) 3-Phospho-D-glycerate => 3-Phospho-D-glyceroyl phosphate. ATP + 3-Phospho-D-glycerate <=> ADP + 3-Phospho-D-glyceroyl phosphate (R01512, EC 2.7.2.3). Catalysed by phosphoglycerate kinase: pgk (H730_07965).
3) 3-Phospho-D-glyceroyl phosphate => D-Glyceraldehyde 3-phosphate. D-Glyceraldehyde 3-phosphate + Orthophosphate + NAD+ <=> 3-Phospho-D-glyceroyl phosphate + NADH + H+ (R01061, EC 1.2.1.12). Catalysed by glyceraldehyde 3-phosphate dehydrogenase (phosphorylating): H730_07970.
4) D-Glyceraldehyde 3-phosphate <=> Glycerone phosphate (R01015, EC 5.3.1.1). Catalysed by triosephosphate isomerase (TIM): tpiA (H730_07960).
5) D-Glyceraldehyde 3-phosphate + Glycerone phosphate => D-Fructose 1,6-bisphosphate. D-Fructose 1,6-bisphosphate <=> Glycerone phosphate + D-Glyceraldehyde 3-phosphate (R01068, EC 4.1.2.13). Catalysed by fructose-bisphosphate aldolase, class II: H730_03860.
6) D-Fructose 1,6-bisphosphate => D-Fructose 6-phosphate. D-Fructose 1,6-bisphosphate + H2O <=> D-Fructose 6-phosphate + Orthophosphate (R00762, EC 3.1.3.11). Catalysed by fructose-1,6-bisphosphatase I: H730_05080.
7) D-Fructose 6-phosphate + D-Glyceraldehyde 3-phosphate <=> D-Erythrose 4-phosphate + D-Xylulose 5-phosphate (R01067, EC 2.2.1.1). Catalysed by transketolase: H730_09550.
8) D-Erythrose 4-phosphate + Glycerone phosphate => Sedoheptulose 1,7-bisphosphate. Sedoheptulose 1,7-bisphosphate <=> Glycerone phosphate + D-Erythrose 4-phosphate (R01829, EC 4.1.2.13). Catalysed by fructose-bisphosphate aldolase, class II: H730_03860.
9) From the product of step 7: D-Erythrose 4-phosphate + D-Fructose 6-phosphate => Sedoheptulose 7-phosphate + D-Glyceraldehyde 3-phosphate. Sedoheptulose 7-phosphate + D-Glyceraldehyde 3-phosphate <=> D-Erythrose 4-phosphate + D-Fructose 6-phosphate (R08575, EC 2.2.1.2). Catalysed by transaldolase: H730_01695.
10) From the product of step 8: Sedoheptulose 1,7-bisphosphate => Sedoheptulose 7-phosphate. Reaction R01845. No gene is listed for this step.
11) Sedoheptulose 7-phosphate + D-Glyceraldehyde 3-phosphate <=> D-Ribose 5-phosphate + D-Xylulose 5-phosphate (R01641, EC 2.2.1.1). Catalysed by transketolase: H730_09550.
12) D-Ribose 5-phosphate <=> D-Ribulose 5-phosphate (R01056, EC 5.3.1.6). Catalysed by ribose 5-phosphate isomerase B: H730_05500.
13) From the product of step 11: D-Xylulose 5-phosphate => D-Ribulose 5-phosphate. D-Ribulose 5-phosphate <=> D-Xylulose 5-phosphate (R01529, EC 5.1.3.1). Catalysed by ribulose-phosphate 3-epimerase: H730_02835.
14) D-Ribulose 5-phosphate => D-Ribulose 1,5-bisphosphate. Reaction R01523. No gene is listed for this step.

Further reactions
- Oxaloacetate => (S)-Malate. (S)-Malate + NAD+ <=> Oxaloacetate + NADH + H+ (R00342, EC 1.1.1.37). Catalysed by malate dehydrogenase: H730_03535.
- Oxaloacetate => Phosphoenolpyruvate. ATP + Oxaloacetate <=> ADP + Phosphoenolpyruvate + CO2 (R00341, EC 4.1.1.49). Catalysed by phosphoenolpyruvate carboxykinase (ATP): H730_05535.
- (S)-Malate <=> Pyruvate + CO2. (S)-Malate + NADP+ <=> Pyruvate + CO2 + NADPH + H+ (R00216, EC 1.1.1.40). Catalysed by malate dehydrogenase (oxaloacetate-decarboxylating)(NADP+): H730_07385.
